EMBL GEMs Thiobacimonas profunda JLT2016: Transport, Inner Membrane
Organism: Thiobacimonas profunda JLT2016
125 reactions and 113 genes.
The model file names no subsystems; reactions are grouped by the subsystem or pathway that their identifiers have in BiGG, VMH, KEGG or MetaCyc, so a group may be only a fragment of its pathway.

- 2-Acyl-sn-glycero-3-phosphoethanolamine (n-C12:0) [periplasm] -> 2-Acyl-sn-glycero-3-phosphoethanolamine (n-C12:0) [cytosol]. 2-Acyl-sn-glycero-3-phosphoethanolamine (n-C12:0) transporter via facilitated diffusion (periplasm), no gene assigned.
- 2-Acyl-sn-glycero-3-phosphoethanolamine (n-C14:0) [periplasm] -> 2-Acyl-sn-glycero-3-phosphoethanolamine (n-C14:0) [cytosol]. 2-Acyl-sn-glycero-3-phosphoethanolamine (n-C14:0) transporter via facilitated diffusion (periplasm), no gene assigned.
- 2-Acyl-sn-glycero-3-phosphoethanolamine (n-C14:1) [periplasm] -> 2-Acyl-sn-glycero-3-phosphoethanolamine (n-C14:1) [cytosol]. 2-Acyl-sn-glycero-3-phosphoethanolamine (n-C14:1) transporter via facilitated diffusion (periplasm), no gene assigned.
- 2-Acyl-sn-glycero-3-phosphoethanolamine (n-C16:1) [periplasm] -> 2-Acyl-sn-glycero-3-phosphoethanolamine (n-C16:1) [cytosol]. 2-Acyl-sn-glycero-3-phosphoethanolamine (n-C16:1) transporter via facilitated diffusion (periplasm), no gene assigned.
- 2-Acyl-sn-glycero-3-phosphoethanolamine (n-C18:1) [periplasm] -> 2-Acyl-sn-glycero-3-phosphoethanolamine (n-C18:1) [cytosol]. 2-Acyl-sn-glycero-3-phosphoethanolamine (n-C18:1) transporter via facilitated diffusion (periplasm), no gene assigned.
- H+ [periplasm] + 2-Dehydro-D-gluconate [periplasm] -> H+ [cytosol] + 2-Dehydro-D-gluconate [cytosol]. 2DHGLCNkt tpp, no gene assigned.
- H+ [periplasm] + 3-Methylbutanoic acid [periplasm] -> H+ [cytosol] + 3-Methylbutanoic acid [cytosol]. H+/Isovalerate symport (periplasm), encoded by WP_076624955.1.
- Sodium [periplasm] + 3-Methylbutanoic acid [periplasm] -> Sodium [cytosol] + 3-Methylbutanoic acid [cytosol]. Na+/Isovalerate symport (periplasm), encoded by WP_076624955.1.
- H+ [periplasm] + 4-Hydroxyphenylacetate [periplasm] -> H+ [cytosol] + 4-Hydroxyphenylacetate [cytosol]. 4 hydroxyphenylacetate transport in via proton symport periplasm, encoded by WP_017468031.1.
- Acetate [periplasm] + H+ [periplasm] <-> Acetate [cytosol] + H+ [cytosol]. Acetate reversible transport via proton symport (periplasm), encoded by WP_076624955.1.
- Acetate [periplasm] + Sodium [periplasm] <-> Acetate [cytosol] + Sodium [cytosol]. Na+/Acetate symport (periplasm), encoded by WP_076624955.1.
- Adenosine [periplasm] + H+ [periplasm] <-> Adenosine [cytosol] + H+ [cytosol]. Adenosine transport in via proton symport (periplasm), no gene assigned.
- ATP [cytosol] + H2O [cytosol] + D-Alanyl-D-alanine [periplasm] -> ADP [cytosol] + D-Alanyl-D-alanine [cytosol] + H+ [cytosol] + Phosphate [cytosol]. D-alanyl-D-alanine (DalaDala) transport via ABC system (periplasm), encoded by (WP_017467004.1 and WP_017469179.1 and WP_076624340.1 and WP_076625177.1 and WP_076625911.1) or (WP_017467973.1 and WP_076625176.1 and WP_076625579.1 and WP_076625680.1 and WP_083697961.1) or (WP_017469179.1 and WP_076624338.1 and WP_076624340.1 and WP_076625177.1 and WP_076625911.1) or (WP_017469179.1 and WP_076624340.1 and WP_076625177.1 and WP_076625907.1 and WP_076625911.1) or (WP_017469179.1 and WP_076624340.1 and WP_076625579.1 and WP_076625907.1 and WP_076625911.1) or (WP_076624338.1 and WP_076624340.1 and WP_076625579.1 and WP_076625908.1 and WP_076625911.1).
- Allantoin [periplasm] + H+ [periplasm] <-> Allantoin [cytosol] + H+ [cytosol]. Allantoin transport in via proton symport (periplasm), encoded by WP_017467633.1.
- Arsenite [cytosol] + Sodium [periplasm] -> Sodium [cytosol] + Arsenite [periplasm]. Arsenite transporter via sodium antiport (periplasm), encoded by WP_076623339.1.
- ATP [cytosol] + H2O [cytosol] + L-Aspartate [periplasm] -> ADP [cytosol] + L-Aspartate [cytosol] + H+ [cytosol] + Phosphate [cytosol]. L-aspartate transport via ABC system (periplasm) (EC 3.6.3.21), encoded by WP_017467330.1 and WP_017467331.1 and WP_017468364.1 and WP_076623424.1.
- H+ [periplasm] + Butanol [periplasm] <-> H+ [cytosol] + Butanol [cytosol]. Butanol transport via proton symport (periplasm), no gene assigned.
- Butyrate (n-C4:0) [periplasm] + H+ [periplasm] <-> Butyrate (n-C4:0) [cytosol] + H+ [cytosol]. Butyrate transport via proton symport, reversible (periplasm), encoded by WP_076624955.1.
- Butyrate (n-C4:0) [periplasm] + Sodium [periplasm] -> Butyrate (n-C4:0) [cytosol] + Sodium [cytosol]. Butyrate transport via sodium symport (periplasm), encoded by WP_076624955.1.
- H+ [periplasm] + Benzoate [periplasm] -> H+ [cytosol] + Benzoate [cytosol]. Benzoate transport in via proton symport (periplasm), encoded by WP_076623051.1.
- ATP [cytosol] + H2O [cytosol] + Cys-Gly [periplasm] -> ADP [cytosol] + Cys-Gly [cytosol] + H+ [cytosol] + Phosphate [cytosol]. L-Cysteinylglycine (Cys-Gly) transport via ABC system (periplasm), encoded by (WP_017467004.1 and WP_017469179.1 and WP_076624340.1 and WP_076625177.1 and WP_076625911.1) or (WP_017469179.1 and WP_076624338.1 and WP_076624340.1 and WP_076625177.1 and WP_076625911.1) or (WP_017469179.1 and WP_076624340.1 and WP_076625177.1 and WP_076625907.1 and WP_076625911.1) or (WP_017469179.1 and WP_076624340.1 and WP_076625579.1 and WP_076625907.1 and WP_076625911.1) or (WP_076624338.1 and WP_076624340.1 and WP_076625579.1 and WP_076625908.1 and WP_076625911.1).
- Choline [periplasm] + H+ [periplasm] -> Choline [cytosol] + H+ [cytosol]. Choline transport via proton symport (periplasm), encoded by WP_076622693.1.
- CO2 [periplasm] <-> CO2 [cytosol]. CO2 transporter via diffusion (periplasm), spontaneous (no gene).
- ATP [cytosol] + H2O [cytosol] + Cu2+ [periplasm] -> ADP [cytosol] + Cu2+ [cytosol] + H+ [cytosol] + Phosphate [cytosol]. Copper transport via ABC system (periplasm) (EC 3.6.3.4), encoded by WP_076622865.1.
- Cytidine [periplasm] + H+ [periplasm] <-> Cytidine [cytosol] + H+ [cytosol]. Cytidine transport in via proton symport (periplasm), no gene assigned.
- D-Alanine [periplasm] + H+ [periplasm] -> D-Alanine [cytosol] + H+ [cytosol]. D-alanine transport in via proton symport (periplasm), no gene assigned.
- H+ [periplasm] + D-Lactate [periplasm] <-> H+ [cytosol] + D-Lactate [cytosol]. D-lactate transport via proton symport (periplasm), encoded by WP_076623012.1.
- H+ [periplasm] + 1-deoxy-D-xylulose [periplasm] -> 1-deoxy-D-xylulose [cytosol] + H+ [cytosol]. 1-deoxy-d-xyluose transport, no gene assigned.
- Ethanol [periplasm] <-> Ethanol [cytosol]. Ethanol reversible transport via diffusion (periplasm), spontaneous (no gene).
- ATP [cytosol] + Coenzyme A [cytosol] + H+ [periplasm] + Isobutyrate [periplasm] -> AMP [cytosol] + H+ [cytosol] + Diphosphate [cytosol] + Isobutyryl-CoA [cytosol]. Fatty-acid--CoA ligase (isobutanoate transport via vectoral Co-A coupling), no gene assigned.
- ATP [cytosol] + Enterochelin [cytosol] + H2O [cytosol] -> ADP [cytosol] + H+ [cytosol] + Phosphate [cytosol] + Enterochelin [periplasm]. Enterochelin transport2 via ABC system periplasm, encoded by WP_076625671.1.
- ATP [cytosol] + H2O [cytosol] + Sn-Glycero-3-phosphocholine [periplasm] -> ADP [cytosol] + Sn-Glycero-3-phosphocholine [cytosol] + H+ [cytosol] + Phosphate [cytosol]. Sn-glycerol-3-phosphocholine transport via ABC system (periplasm), encoded by (WP_017467978.1 and WP_076623163.1 and WP_076624288.1 and WP_083697841.1) or (WP_017467978.1 and WP_076624288.1 and WP_076624289.1 and WP_083697841.1) or (WP_017467978.1 and WP_076624288.1 and WP_076625778.1 and WP_083697841.1).
- ATP [cytosol] + H2O [cytosol] + Sn-Glycero-3-phosphoethanolamine [periplasm] -> ADP [cytosol] + Sn-Glycero-3-phosphoethanolamine [cytosol] + H+ [cytosol] + Phosphate [cytosol]. Sn-glycerol-3-phosphoethanolamine transport via ABC system (periplasm), encoded by (WP_017467978.1 and WP_076623163.1 and WP_076624288.1 and WP_083697841.1) or (WP_017467978.1 and WP_076624288.1 and WP_076624289.1 and WP_083697841.1) or (WP_017467978.1 and WP_076624288.1 and WP_076625778.1 and WP_083697841.1).
- ATP [cytosol] + H2O [cytosol] + Glycerophosphoglycerol [periplasm] -> ADP [cytosol] + Glycerophosphoglycerol [cytosol] + H+ [cytosol] + Phosphate [cytosol]. Sn-glycerol-3-phosphoglycerol transport via ABC system (periplasm), encoded by (WP_017467978.1 and WP_076623163.1 and WP_076624288.1 and WP_083697841.1) or (WP_017467978.1 and WP_076624288.1 and WP_076624289.1 and WP_083697841.1) or (WP_017467978.1 and WP_076624288.1 and WP_076625778.1 and WP_083697841.1).
- ATP [cytosol] + H2O [cytosol] + Sn-Glycero-3-phospho-1-inositol [periplasm] -> ADP [cytosol] + Sn-Glycero-3-phospho-1-inositol [cytosol] + H+ [cytosol] + Phosphate [cytosol]. Sn-glycerol-3-phosphoethanolamine transport via ABC system (periplasm), encoded by (WP_017467978.1 and WP_076623163.1 and WP_076624288.1 and WP_083697841.1) or (WP_017467978.1 and WP_076624288.1 and WP_076624289.1 and WP_083697841.1) or (WP_017467978.1 and WP_076624288.1 and WP_076625778.1 and WP_083697841.1).
- ATP [cytosol] + H2O [cytosol] + Glycerophosphoserine [periplasm] -> ADP [cytosol] + Glycerophosphoserine [cytosol] + H+ [cytosol] + Phosphate [cytosol]. Sn-glycerol-3-phosphoserine transport via ABC system (periplasm), encoded by (WP_017467978.1 and WP_076623163.1 and WP_076624288.1 and WP_083697841.1) or (WP_017467978.1 and WP_076624288.1 and WP_076624289.1 and WP_083697841.1) or (WP_017467978.1 and WP_076624288.1 and WP_076625778.1 and WP_083697841.1).
- L-Galactonate [periplasm] + H+ [periplasm] -> L-Galactonate [cytosol] + H+ [cytosol]. L-galactonate transport via proton symport (periplasm), no gene assigned.
- ATP [cytosol] + H2O [cytosol] + D-Glucose [periplasm] -> ADP [cytosol] + D-Glucose [cytosol] + H+ [cytosol] + Phosphate [cytosol]. D-glucose transport via ABC system (periplasm) (EC 3.6.3.17), encoded by WP_017468098.1 and WP_076623164.1 and WP_076623165.1 and WP_076623166.1.
- ATP [cytosol] + H2O [cytosol] + L-Glutamate [periplasm] -> ADP [cytosol] + L-Glutamate [cytosol] + H+ [cytosol] + Phosphate [cytosol]. L-glutamate transport via ABC system (periplasm) (EC 3.6.3.21), encoded by WP_017467330.1 and WP_017467331.1 and WP_017468364.1 and WP_076623424.1.
- ATP [cytosol] + H2O [cytosol] + Glycine betaine [periplasm] -> ADP [cytosol] + Glycine betaine [cytosol] + H+ [cytosol] + Phosphate [cytosol]. Glycine betaine transport via ABC system (periplasm), encoded by WP_017468861.1 and WP_076623109.1 and WP_076623110.1.
- ATP [cytosol] + H2O [cytosol] + Glycerol 2-phosphate [periplasm] -> ADP [cytosol] + Glycerol 2-phosphate [cytosol] + H+ [cytosol] + Phosphate [cytosol]. Sn-Glycerol 2-phosphate transport via ABC system (periplasm), encoded by (WP_017467978.1 and WP_076623163.1 and WP_076624288.1 and WP_083697841.1) or (WP_017467978.1 and WP_076624288.1 and WP_076624289.1 and WP_083697841.1) or (WP_017467978.1 and WP_076624288.1 and WP_076625778.1 and WP_083697841.1).
- ATP [cytosol] + H2O [cytosol] + Glycerol 3-phosphate [periplasm] -> ADP [cytosol] + Glycerol 3-phosphate [cytosol] + H+ [cytosol] + Phosphate [cytosol]. Sn-Glycerol 3-phosphate transport via ABC system (periplasm) (EC 3.6.3.20), encoded by (WP_017467978.1 and WP_076623163.1 and WP_076624288.1 and WP_083697841.1) or (WP_017467978.1 and WP_076624288.1 and WP_076624289.1 and WP_083697841.1) or (WP_017467978.1 and WP_076624288.1 and WP_076625778.1 and WP_083697841.1).
- Glycolate [periplasm] + H+ [periplasm] <-> Glycolate [cytosol] + H+ [cytosol]. Glycolate transport via proton symport, reversible (periplasm), encoded by WP_076623012.1.
- Glycerol [cytosol] <-> Glycerol [periplasm]. Glycerol transport via channel (periplasm), spontaneous (no gene).
- Guanosine [periplasm] + H+ [periplasm] -> Guanosine [cytosol] + H+ [cytosol]. Guanosine transport in via proton symport (periplasm), no gene assigned.
- H2O [periplasm] <-> H2O [cytosol]. H2O transport via diffusion (periplasm), spontaneous (no gene).
- H2 [periplasm] <-> H2 [cytosol]. Hydrogen transport diffusion (periplasm), spontaneous (no gene).
- ATP [cytosol] + H2O [cytosol] + L-Histidine [periplasm] -> ADP [cytosol] + H+ [cytosol] + L-Histidine [cytosol] + Phosphate [cytosol]. L-histidine transport via ABC system (periplasm) (EC 3.6.3.21), encoded by (WP_017469376.1 and WP_083697747.1) or (WP_017467330.1 and WP_017467331.1 and WP_017468364.1 and WP_076623424.1) or (WP_017467679.1 and WP_017467680.1 and WP_076624597.1 and WP_076624598.1 and WP_076624599.1).
- ATP [cytosol] + H2O [cytosol] + L-Isoleucine [periplasm] -> ADP [cytosol] + H+ [cytosol] + L-Isoleucine [cytosol] + Phosphate [cytosol]. L-isoleucine transport via ABC system (periplasm), encoded by (WP_017467330.1 and WP_017467331.1 and WP_017468364.1 and WP_076623424.1) or (WP_017467611.1 and WP_076625250.1 and WP_076625538.1 and WP_076625540.1 and WP_083697985.1) or (WP_017467778.1 and WP_017467926.1 and WP_076622365.1 and WP_076625398.1 and WP_076625538.1) or (WP_076622364.1 and WP_076622365.1 and WP_076622444.1 and WP_076625538.1 and WP_076625542.1) or (WP_076622365.1 and WP_076622444.1 and WP_076625538.1 and WP_076625540.1 and WP_076625542.1) or (WP_076622365.1 and WP_076624597.1 and WP_076625538.1 and WP_076625540.1 and WP_076625542.1) or (WP_076622444.1 and WP_076625538.1 and WP_076625540.1 and WP_076625542.1 and WP_076625811.1).
- Myo-Inositol [periplasm] + Sodium [periplasm] -> Myo-Inositol [cytosol] + Sodium [cytosol]. Na+/myo-inositol symporter (periplasm), encoded by WP_076622177.1.
- ATP [cytosol] + H2O [cytosol] + KDO(2)-lipid IV(A) [cytosol] -> ADP [cytosol] + H+ [cytosol] + Phosphate [cytosol] + KDO(2)-lipid IV(A) [periplasm]. KDO(2)-lipid IV A transport via ABC system (periplasm), encoded by WP_076622091.1 or WP_076622478.1.
- Lactose [cytosol] + H+ [periplasm] -> H+ [cytosol] + Lactose [periplasm]. Lactose transport via proton aniport (periplasm), encoded by WP_017467563.1.
- ATP [cytosol] + H2O [cytosol] + L-Leucine [periplasm] -> ADP [cytosol] + H+ [cytosol] + L-Leucine [cytosol] + Phosphate [cytosol]. L-leucine transport via ABC system (periplasm), encoded by (WP_017467330.1 and WP_017467331.1 and WP_017468364.1 and WP_076623424.1) or (WP_017467611.1 and WP_076625250.1 and WP_076625538.1 and WP_076625540.1 and WP_083697985.1) or (WP_017467679.1 and WP_017467680.1 and WP_076624597.1 and WP_076624598.1 and WP_076624599.1) or (WP_017467778.1 and WP_017467926.1 and WP_076622365.1 and WP_076625398.1 and WP_076625538.1) or (WP_076622364.1 and WP_076622365.1 and WP_076622444.1 and WP_076625538.1 and WP_076625542.1) or (WP_076622365.1 and WP_076622444.1 and WP_076625538.1 and WP_076625540.1 and WP_076625542.1) or (WP_076622365.1 and WP_076624597.1 and WP_076625538.1 and WP_076625540.1 and WP_076625542.1) or (WP_076622444.1 and WP_076625538.1 and WP_076625540.1 and WP_076625542.1 and WP_076625811.1).
- Methanol [periplasm] <-> Methanol [cytosol]. Methanol reversible transport via diffusion (periplasm), spontaneous (no gene).
- H+ [periplasm] + Mn2+ [periplasm] -> H+ [cytosol] + Mn2+ [cytosol]. Manganese (Mn+2) transport in via proton symport (periplasm), encoded by WP_076625024.1.
- ATP [cytosol] + H2O [cytosol] + Methanesulfonate [periplasm] -> ADP [cytosol] + H+ [cytosol] + Methanesulfonate [cytosol] + Phosphate [cytosol]. Methanesulfonate transport via ABC system (periplasm), encoded by (WP_076622466.1 and WP_076622467.1 and WP_076622468.1) or (WP_076624230.1 and WP_076624420.1 and WP_076624422.1).
- Formate [cytosol] + Oxalate [periplasm] <-> Oxalate [cytosol] + Formate [periplasm]. Oxalate:Formate antiporter (periplasm), no gene assigned.
- ATP [cytosol] + H2O [cytosol] + 1,2-didodecanoyl-sn-glycerol 3-phosphate [cytosol] -> ADP [cytosol] + H+ [cytosol] + Phosphate [cytosol] + 1,2-didodecanoyl-sn-glycerol 3-phosphate [periplasm]. Phosphatidate transport via ABC system (n-C12:0, periplasm), encoded by WP_076622091.1 or WP_076622478.1.
- ATP [cytosol] + H2O [cytosol] + 1,2-ditetradecanoyl-sn-glycerol 3-phosphate [cytosol] -> ADP [cytosol] + H+ [cytosol] + Phosphate [cytosol] + 1,2-ditetradecanoyl-sn-glycerol 3-phosphate [periplasm]. Phosphatidate transport via ABC system (n-C14:0, periplasm), encoded by WP_076622091.1 or WP_076622478.1.
- ATP [cytosol] + H2O [cytosol] + 1,2-ditetradec-7-enoyl-sn-glycerol 3-phosphate [cytosol] -> ADP [cytosol] + H+ [cytosol] + Phosphate [cytosol] + 1,2-ditetradec-7-enoyl-sn-glycerol 3-phosphate [periplasm]. Phosphatidate transport via ABC system (n-C14:1, periplasm), encoded by WP_076622091.1 or WP_076622478.1.
- ATP [cytosol] + H2O [cytosol] + 1,2-dihexadecanoyl-sn-glycerol 3-phosphate [cytosol] -> ADP [cytosol] + H+ [cytosol] + Phosphate [cytosol] + 1,2-dihexadecanoyl-sn-glycerol 3-phosphate [periplasm]. Phosphatidate transport via ABC system (n-C16:0, periplasm), encoded by WP_076622091.1 or WP_076622478.1.
- ATP [cytosol] + H2O [cytosol] + 1,2-dihexadec-9-enoyl-sn-glycerol 3-phosphate [cytosol] -> ADP [cytosol] + H+ [cytosol] + Phosphate [cytosol] + 1,2-dihexadec-9-enoyl-sn-glycerol 3-phosphate [periplasm]. Phosphatidate transport via ABC system (n-C16:1, periplasm), encoded by WP_076622091.1 or WP_076622478.1.
- ATP [cytosol] + H2O [cytosol] + 1,2-dioctadecanoyl-sn-glycerol 3-phosphate [cytosol] -> ADP [cytosol] + H+ [cytosol] + Phosphate [cytosol] + 1,2-dioctadecanoyl-sn-glycerol 3-phosphate [periplasm]. Phosphatidate transport via ABC system (n-C18:0, periplasm), encoded by WP_076622091.1 or WP_076622478.1.
- ATP [cytosol] + H2O [cytosol] + 1,2-dioctadec-11-enoyl-sn-glycerol 3-phosphate [cytosol] -> ADP [cytosol] + H+ [cytosol] + Phosphate [cytosol] + 1,2-dioctadec-11-enoyl-sn-glycerol 3-phosphate [periplasm]. Phosphatidate transport via ABC system (n-C18:1, periplasm), encoded by WP_076622091.1 or WP_076622478.1.
- Sodium [periplasm] + Phenylacetic acid [periplasm] <-> Sodium [cytosol] + Phenylacetic acid [cytosol]. Phenylacetic acid transport via sodium symport MSF, no gene assigned.
- ATP [cytosol] + H2O [cytosol] + Phosphatidylethanolamine (didodecanoyl, n-C12:0) [cytosol] -> ADP [cytosol] + H+ [cytosol] + Phosphate [cytosol] + Phosphatidylethanolamine (didodecanoyl, n-C12:0) [periplasm]. Phosphatidylethanolamine transport via ABC system (n-C12:0, periplasm), encoded by WP_076622091.1 or WP_076622478.1 or WP_076625671.1.
- ATP [cytosol] + H2O [cytosol] + Phosphatidylethanolamine (ditetradecanoyl, n-C14:0) [cytosol] -> ADP [cytosol] + H+ [cytosol] + Phosphate [cytosol] + Phosphatidylethanolamine (ditetradecanoyl, n-C14:0) [periplasm]. Phosphatidylethanolamine transport via ABC system (n-C14:0, periplasm), encoded by WP_076622091.1 or WP_076622478.1.
- ATP [cytosol] + H2O [cytosol] + Phosphatidylethanolamine (ditetradec-7-enoyl, n-C14:1) [cytosol] -> ADP [cytosol] + H+ [cytosol] + Phosphate [cytosol] + Phosphatidylethanolamine (ditetradec-7-enoyl, n-C14:1) [periplasm]. Phosphatidylethanolamine transport via ABC system (n-C14:1, periplasm), encoded by WP_076622091.1 or WP_076622478.1.
- ATP [cytosol] + H2O [cytosol] + Phosphatidylethanolamine (dihexadecanoyl, n-C16:0) [cytosol] -> ADP [cytosol] + H+ [cytosol] + Phosphate [cytosol] + Phosphatidylethanolamine (dihexadecanoyl, n-C16:0) [periplasm]. Phosphatidylethanolamine transport via ABC system (n-C16:0, periplasm), encoded by WP_076622091.1 or WP_076622478.1 or WP_076625671.1.
- ATP [cytosol] + H2O [cytosol] + Phosphatidylethanolamine (dihexadec-9enoyl, n-C16:1) [cytosol] -> ADP [cytosol] + H+ [cytosol] + Phosphate [cytosol] + Phosphatidylethanolamine (dihexadec-9enoyl, n-C16:1) [periplasm]. Phosphatidylethanolamine transport via ABC system (n-C16:1, periplasm), encoded by WP_076622091.1 or WP_076622478.1 or WP_076625671.1.
- ATP [cytosol] + H2O [cytosol] + Phosphatidylethanolamine (dioctadecanoyl, n-C18:0) [cytosol] -> ADP [cytosol] + H+ [cytosol] + Phosphate [cytosol] + Phosphatidylethanolamine (dioctadecanoyl, n-C18:0) [periplasm]. Phosphatidylethanolamine transport via ABC system (n-C18:0, periplasm), encoded by WP_076622091.1 or WP_076622478.1 or WP_076625671.1.
- ATP [cytosol] + H2O [cytosol] + Phosphatidylethanolamine (dioctadec-11-enoyl, n-C18:1) [cytosol] -> ADP [cytosol] + H+ [cytosol] + Phosphate [cytosol] + Phosphatidylethanolamine (dioctadec-11-enoyl, n-C18:1) [periplasm]. Phosphatidylethanolamine transport via ABC system (n-C18:1, periplasm), encoded by WP_076622091.1 or WP_076622478.1 or WP_076625671.1.
- ATP [cytosol] + H2O [cytosol] + Phosphatidylglycerol (didodecanoyl, n-C12:0) [cytosol] -> ADP [cytosol] + H+ [cytosol] + Phosphate [cytosol] + Phosphatidylglycerol (didodecanoyl, n-C12:0) [periplasm]. Phosphatidylglycerol transport via ABC system (n-C12:0, periplasm), encoded by WP_076622091.1 or WP_076622478.1.
- ATP [cytosol] + H2O [cytosol] + Phosphatidylglycerol (ditetradecanoyl, n-C14:0) [cytosol] -> ADP [cytosol] + H+ [cytosol] + Phosphate [cytosol] + Phosphatidylglycerol (ditetradecanoyl, n-C14:0) [periplasm]. Phosphatidylglycerol transport via ABC system (n-C14:0, periplasm), encoded by WP_076622091.1 or WP_076622478.1.
- ATP [cytosol] + H2O [cytosol] + Phosphatidylglycerol (ditetradec-7-enoyl, n-C14:1) [cytosol] -> ADP [cytosol] + H+ [cytosol] + Phosphate [cytosol] + Phosphatidylglycerol (ditetradec-7-enoyl, n-C14:1) [periplasm]. Phosphatidylglycerol transport via ABC system (n-C14:1, periplasm), encoded by WP_076622091.1 or WP_076622478.1.
- ATP [cytosol] + H2O [cytosol] + Phosphatidylglycerol (dihexadecanoyl, n-C16:0) [cytosol] -> ADP [cytosol] + H+ [cytosol] + Phosphate [cytosol] + Phosphatidylglycerol (dihexadecanoyl, n-C16:0) [periplasm]. Phosphatidylglycerol transport via ABC system (n-C16:0, periplasm), encoded by WP_076622091.1 or WP_076622478.1.
- ATP [cytosol] + H2O [cytosol] + Phosphatidylglycerol (dihexadec-9-enoyl, n-C16:1) [cytosol] -> ADP [cytosol] + H+ [cytosol] + Phosphate [cytosol] + Phosphatidylglycerol (dihexadec-9-enoyl, n-C16:1) [periplasm]. Phosphatidylglycerol transport via ABC system (n-C16:1, periplasm), encoded by WP_076622091.1 or WP_076622478.1.
- ATP [cytosol] + H2O [cytosol] + Phosphatidylglycerol (dioctadecanoyl, n-C18:0) [cytosol] -> ADP [cytosol] + H+ [cytosol] + Phosphate [cytosol] + Phosphatidylglycerol (dioctadecanoyl, n-C18:0) [periplasm]. Phosphatidylglycerol transport via ABC system (n-C18:0, periplasm), encoded by WP_076622091.1 or WP_076622478.1.
- ATP [cytosol] + H2O [cytosol] + Phosphatidylglycerol (dioctadec-11-enoyl, n-C18:1) [cytosol] -> ADP [cytosol] + H+ [cytosol] + Phosphate [cytosol] + Phosphatidylglycerol (dioctadec-11-enoyl, n-C18:1) [periplasm]. Phosphatidylglycerol transport via ABC system (n-C18:1, periplasm), encoded by WP_076622091.1 or WP_076622478.1.
- ATP [cytosol] + H2O [cytosol] + Phosphatidylglycerophosphate (didodecanoyl, n-C12:0) [cytosol] -> ADP [cytosol] + H+ [cytosol] + Phosphate [cytosol] + Phosphatidylglycerophosphate (didodecanoyl, n-C12:0) [periplasm]. Phosphatidylglycerophosphate transport via ABC system (n-C12:0, periplasm), encoded by WP_076622091.1 or WP_076622478.1 or WP_076625671.1.
- ATP [cytosol] + H2O [cytosol] + Phosphatidylglycerophosphate (ditetradecanoyl, n-C14:0) [cytosol] -> ADP [cytosol] + H+ [cytosol] + Phosphate [cytosol] + Phosphatidylglycerophosphate (ditetradecanoyl, n-C14:0) [periplasm]. Phosphatidylglycerophosphate transport via ABC system (n-C14:0, periplasm), encoded by WP_076622091.1 or WP_076622478.1.
- ATP [cytosol] + H2O [cytosol] + Phosphatidylglycerophosphate (ditetradec-7-enoyl, n-C14:1) [cytosol] -> ADP [cytosol] + H+ [cytosol] + Phosphate [cytosol] + Phosphatidylglycerophosphate (ditetradec-7-enoyl, n-C14:1) [periplasm]. Phosphatidylglycerophosphate transport via ABC system (n-C14:1, periplasm), encoded by WP_076622091.1 or WP_076622478.1.
- ATP [cytosol] + H2O [cytosol] + Phosphatidylglycerophosphate (dihexadecanoyl, n-C16:0) [cytosol] -> ADP [cytosol] + H+ [cytosol] + Phosphate [cytosol] + Phosphatidylglycerophosphate (dihexadecanoyl, n-C16:0) [periplasm]. Phosphatidylglycerophosphate transport via ABC system (n-C16:0, periplasm), encoded by WP_076622091.1 or WP_076622478.1 or WP_076625671.1.
- ATP [cytosol] + H2O [cytosol] + Phosphatidylglycerophosphate (dihexadec-9-enoyl, n-C16:1) [cytosol] -> ADP [cytosol] + H+ [cytosol] + Phosphate [cytosol] + Phosphatidylglycerophosphate (dihexadec-9-enoyl, n-C16:1) [periplasm]. Phosphatidylglycerophosphate transport via ABC system (n-C16:1, periplasm), encoded by WP_076622091.1 or WP_076622478.1 or WP_076625671.1.
- ATP [cytosol] + H2O [cytosol] + Phosphatidylglycerophosphate (dioctadecanoyl, n-C18:0) [cytosol] -> ADP [cytosol] + H+ [cytosol] + Phosphate [cytosol] + Phosphatidylglycerophosphate (dioctadecanoyl, n-C18:0) [periplasm]. Phosphatidylglycerophosphate transport via ABC system (n-C18:0, periplasm), encoded by WP_076622091.1 or WP_076622478.1 or WP_076625671.1.
- ATP [cytosol] + H2O [cytosol] + Phosphatidylglycerophosphate (dioctadec-11-enoyl, n-C18:1) [cytosol] -> ADP [cytosol] + H+ [cytosol] + Phosphate [cytosol] + Phosphatidylglycerophosphate (dioctadec-11-enoyl, n-C18:1) [periplasm]. Phosphatidylglycerophosphate transport via ABC system (n-C18:1, periplasm), encoded by WP_076622091.1 or WP_076622478.1 or WP_076625671.1.
- H+ [periplasm] + Propionate (n-C3:0) [periplasm] -> H+ [cytosol] + Propionate (n-C3:0) [cytosol]. H+/Propionate symporter (periplasm), encoded by WP_076624955.1.
- Sodium [periplasm] + Propionate (n-C3:0) [periplasm] -> Sodium [cytosol] + Propionate (n-C3:0) [cytosol]. Na+/Propionate symporter (periplasm), encoded by WP_076624955.1.
- ATP [cytosol] + H2O [cytosol] + L-Proline [periplasm] -> ADP [cytosol] + H+ [cytosol] + Phosphate [cytosol] + L-Proline [cytosol]. L-proline transport via ABC system (periplasm), encoded by (WP_017468861.1 and WP_076623109.1 and WP_076623110.1) or (WP_017467330.1 and WP_017467331.1 and WP_017468364.1 and WP_076623424.1) or (WP_017467679.1 and WP_017467680.1 and WP_076624597.1 and WP_076624598.1 and WP_076624599.1).
- ATP [cytosol] + H2O [cytosol] + L-Prolinylglycine [periplasm] -> ADP [cytosol] + H+ [cytosol] + Phosphate [cytosol] + L-Prolinylglycine [cytosol]. L-Prolinylglycine (Pro-Gly) transport via ABC system (periplasm), encoded by (WP_017467004.1 and WP_017469179.1 and WP_076624340.1 and WP_076625177.1 and WP_076625911.1) or (WP_017469179.1 and WP_076624338.1 and WP_076624340.1 and WP_076625177.1 and WP_076625911.1) or (WP_017469179.1 and WP_076624340.1 and WP_076625177.1 and WP_076625907.1 and WP_076625911.1) or (WP_017469179.1 and WP_076624340.1 and WP_076625579.1 and WP_076625907.1 and WP_076625911.1) or (WP_076624338.1 and WP_076624340.1 and WP_076625579.1 and WP_076625908.1 and WP_076625911.1).
- ATP [cytosol] + H2O [cytosol] + Putrescine [periplasm] -> ADP [cytosol] + H+ [cytosol] + Phosphate [cytosol] + Putrescine [cytosol]. Putrescine transport via ABC system (periplasm) (EC 3.6.3.31), encoded by WP_076624526.1 or (WP_076622419.1 and WP_076622421.1 and WP_076625496.1 and WP_083697743.1) or (WP_076623084.1 and WP_076623085.1 and WP_076623086.1 and WP_076623087.1) or (WP_076623084.1 and WP_076623085.1 and WP_076623086.1 and WP_076623089.1) or (WP_076624144.1 and WP_076624145.1 and WP_076624302.1 and WP_076624526.1).
- H+ [periplasm] + Pyruvate [periplasm] <-> H+ [cytosol] + Pyruvate [cytosol]. Pyruvate reversible transport via proton symport (periplasm), encoded by WP_076624955.1.
- Sodium [periplasm] + Pyruvate [periplasm] -> Sodium [cytosol] + Pyruvate [cytosol]. Pyruvate transport via sodium symport, encoded by WP_076624955.1.
- ATP [cytosol] + H2O [cytosol] + D-Ribose [periplasm] -> ADP [cytosol] + H+ [cytosol] + Phosphate [cytosol] + D-Ribose [cytosol]. D-ribose transport via ABC system (periplasm) (EC 3.6.3.17), encoded by WP_076623646.1 or (WP_017468957.1 and WP_076623647.1 and WP_076625565.1) or (WP_076623647.1 and WP_076624357.1 and WP_076624372.1) or (WP_076623647.1 and WP_076624357.1 and WP_076625565.1).
- ATP [cytosol] + H2O [cytosol] + Salmochelin-S4 [cytosol] -> ADP [cytosol] + H+ [cytosol] + Phosphate [cytosol] + Salmochelin-S4 [periplasm]. Salmochelin S4 transport via ABC system periplasm, encoded by WP_076625671.1.
- H+ [periplasm] + Shikimate [periplasm] -> H+ [cytosol] + Shikimate [cytosol]. Shikimate transport in via proton symport (periplasm), encoded by WP_017467374.1.
- ATP [cytosol] + H2O [cytosol] + Taurine [periplasm] -> ADP [cytosol] + H+ [cytosol] + Phosphate [cytosol] + Taurine [cytosol]. Taurine transport via ABC system (periplasm) (EC 3.6.3.36), encoded by (WP_076622466.1 and WP_076622467.1 and WP_076622468.1) or (WP_076624230.1 and WP_076624420.1 and WP_076624422.1).
- ATP [cytosol] + H2O [cytosol] + L-Threonine [periplasm] -> ADP [cytosol] + H+ [cytosol] + Phosphate [cytosol] + L-Threonine [cytosol]. L-threonine transport via ABC system (periplasm), encoded by (WP_017467778.1 and WP_017467926.1 and WP_076622365.1 and WP_076625398.1 and WP_076625538.1) or (WP_076622364.1 and WP_076622365.1 and WP_076622444.1 and WP_076625538.1 and WP_076625542.1) or (WP_076622365.1 and WP_076622444.1 and WP_076625538.1 and WP_076625540.1 and WP_076625542.1) or (WP_076622365.1 and WP_076624597.1 and WP_076625538.1 and WP_076625540.1 and WP_076625542.1) or (WP_076622444.1 and WP_076625538.1 and WP_076625540.1 and WP_076625542.1 and WP_076625811.1).
- H+ [periplasm] + 4-Hydroxybenzoate [periplasm] <-> 4-Hydroxybenzoate [cytosol] + H+ [cytosol]. UHBZ1t LPAREN pp RPAREN, no gene assigned.
- Urea [periplasm] <-> Urea [cytosol]. Urea transport via facilitate diffusion (periplasm), no gene assigned.
- H+ [periplasm] + Uridine [periplasm] <-> H+ [cytosol] + Uridine [cytosol]. Uridine transport in via proton symport (periplasm), no gene assigned.
- ATP [cytosol] + H2O [cytosol] + L-Valine [periplasm] -> ADP [cytosol] + H+ [cytosol] + Phosphate [cytosol] + L-Valine [cytosol]. L-valine transport via ABC system (periplasm), encoded by (WP_017467330.1 and WP_017467331.1 and WP_017468364.1 and WP_076623424.1) or (WP_017467611.1 and WP_076625250.1 and WP_076625538.1 and WP_076625540.1 and WP_083697985.1) or (WP_017467778.1 and WP_017467926.1 and WP_076622365.1 and WP_076625398.1 and WP_076625538.1) or (WP_076622364.1 and WP_076622365.1 and WP_076622444.1 and WP_076625538.1 and WP_076625542.1) or (WP_076622365.1 and WP_076622444.1 and WP_076625538.1 and WP_076625540.1 and WP_076625542.1) or (WP_076622365.1 and WP_076624597.1 and WP_076625538.1 and WP_076625540.1 and WP_076625542.1) or (WP_076622444.1 and WP_076625538.1 and WP_076625540.1 and WP_076625542.1 and WP_076625811.1).
- H+ [periplasm] + Vanillate [periplasm] <-> H+ [cytosol] + Vanillate [cytosol]. Vanillateproton symport transport, no gene assigned.
- H+ [periplasm] + L-Xylulose [periplasm] -> H+ [cytosol] + L-Xylulose [cytosol]. L-xylulose transport in via proton symport (periplasm), encoded by (WP_017467320.1 and WP_076624070.1 and WP_083697966.1) or (WP_076624070.1 and WP_083697966.1 and WP_083697976.1).
- L-Arabinose [periplasm] + H+ [periplasm] <-> L-Arabinose [cytosol] + H+ [cytosol]. L-arabinose transport via proton symport (periplasm), encoded by WP_076624926.1.
- L-Arabinose [cytosol] + H+ [periplasm] -> H+ [cytosol] + L-Arabinose [periplasm]. L-arabinose transport via proton antiport (periplasm), encoded by WP_017467563.1.
- ATP [cytosol] + H2O [cytosol] + L-Arginine [periplasm] -> ADP [cytosol] + L-Arginine [cytosol] + H+ [cytosol] + Phosphate [cytosol]. L-arginine transport via ABC system (periplasm) (EC 3.6.3.21), encoded by (WP_017469376.1 and WP_083697747.1) or (WP_017467330.1 and WP_017467331.1 and WP_017468364.1 and WP_076623424.1).
- L-Arginine [cytosol] + H+ [periplasm] -> H+ [cytosol] + L-Arginine [periplasm]. L-arginine transport out via proton antiport (cytoplasm to periplasm), encoded by WP_076623980.1.
- H+ [periplasm] + Arsenate [periplasm] <-> Arsenate [cytosol] + H+ [cytosol]. Arsenate reversible transport via symport (periplasm), no gene assigned.
- Arsenate [cytosol] + Sodium [periplasm] -> Sodium [cytosol] + Arsenate [periplasm]. Arsenate transporter via sodium antiport (periplasm), encoded by WP_076623339.1.
- ATP [cytosol] + L-Cysteine [cytosol] + H2O [cytosol] -> ADP [cytosol] + H+ [cytosol] + Phosphate [cytosol] + L-Cysteine [periplasm]. L-cysteine export via ABC system (cytoplasm to periplasm) (EC 3.6.3.21), encoded by WP_076622683.1 and WP_076622684.1.
- ATP [cytosol] + H2O [cytosol] + L-Cysteine [periplasm] -> ADP [cytosol] + L-Cysteine [cytosol] + H+ [cytosol] + Phosphate [cytosol]. L-cysteine uptake via ABC system (periplasm) (EC 3.6.3.21), encoded by WP_017467411.1 and WP_076622678.1 and WP_076625270.1.
- L-Cysteine [cytosol] -> L-Cysteine [periplasm]. L-cysteine export via facilitated transport, encoded by WP_076624969.1.
- H+ [periplasm] + D Arabinose [periplasm] -> H+ [cytosol] + D Arabinose [cytosol]. D-arabinose transport via proton symport (periplasm), encoded by WP_076624926.1.
- H+ [periplasm] + D Arabinose [cytosol] -> H+ [cytosol] + D Arabinose [periplasm]. D-arabinose transport via proton antiport (periplasm), encoded by WP_017467563.1 or WP_017467976.1.
- ATP [cytosol] + Reduced glutathione [cytosol] + H2O [cytosol] -> ADP [cytosol] + H+ [cytosol] + Phosphate [cytosol] + Reduced glutathione [periplasm]. Glutathione export via ABC system (cytoplasm to periplasm), encoded by WP_076622683.1 and WP_076622684.1.
- ATP [cytosol] + H2O [cytosol] + Reduced glutathione [periplasm] -> ADP [cytosol] + Reduced glutathione [cytosol] + H+ [cytosol] + Phosphate [cytosol]. Reduced glutathione via ABC system (periplasm), encoded by WP_076622563.1 and WP_076622703.1 and WP_076622704.1 and WP_076624178.1.
- H+ [cytosol] + Indole [cytosol] -> H+ [periplasm] + Indole [periplasm]. Indole transport via proton symport, irreversible (periplasm), encoded by WP_076622506.1 or (WP_076622216.1 and WP_076622506.1) or (WP_076622507.1 and WP_076624878.1) or (WP_076622216.1 and WP_076623757.1 and WP_076624878.1) or (WP_076622507.1 and WP_076623757.1 and WP_076624878.1).
- H+ [periplasm] + Indole [periplasm] <-> H+ [cytosol] + Indole [cytosol]. Indole transport via proton symport, reversible (periplasm), no gene assigned.
- ATP [cytosol] + H2O [cytosol] + L-Lysine [periplasm] -> ADP [cytosol] + H+ [cytosol] + L-Lysine [cytosol] + Phosphate [cytosol]. L-lysine transport via ABC system (periplasm) (EC 3.6.3.21), encoded by WP_017469376.1 and WP_083697747.1.
- L-Lysine [cytosol] + H+ [periplasm] -> H+ [cytosol] + L-Lysine [periplasm]. L-lysine transport out via proton antiport (cytoplasm to periplasm), encoded by WP_076623980.1.
- H+ [periplasm] + Melibiose [periplasm] -> H+ [cytosol] + Melibiose [cytosol]. Melibiose transport in via symport (periplasm), no gene assigned.
- Melibiose [cytosol] + H+ [periplasm] -> H+ [cytosol] + Melibiose [periplasm]. Melibiose transport in via antiport (periplasm), encoded by WP_017467563.1.
- ATP [cytosol] + H2O [cytosol] + Spermidine [periplasm] -> ADP [cytosol] + H+ [cytosol] + Phosphate [cytosol] + Spermidine [cytosol]. Spermidine transport via ABC system (periplasm) (EC 3.6.3.31), encoded by (WP_076622419.1 and WP_076622421.1 and WP_076625496.1 and WP_083697743.1) or (WP_076624144.1 and WP_076624145.1 and WP_076624302.1 and WP_076624526.1).
- Spermidine [cytosol] + H+ [periplasm] -> H+ [cytosol] + Spermidine [periplasm]. Spermidine transport out via proton antiport (periplasm), encoded by WP_017467162.1.